AGORA2 Clostridioides difficile M68: Squalene and cholesterol synthesis
Organism: Clostridioides difficile M68
3 reactions and 6 genes.

1. (2E,6E)-farnesyl-diphosphate diphosphate-lyase(alpha-farnesene-forming) (FDPDPL)
   Farnesyl diphosphate <-> alpha-Farnesene + Diphosphate  (cytosol)
   Genes: WP_003428635.1 or CDM68_RS09630

2. Hydroxymethylglutaryl CoA synthase (HMGCOAS), EC 2.3.3.10
   CoA + H+ + Hydroxymethylglutaryl-CoA <-> Acetoacetyl-CoA + Acetyl-CoA + H2O  (cytosol)
   Genes: CDM68_RS04510 or WP_004453634.1
   MetaNetX MNXR100660

3. Mevalonate Kinase (ATP) Cytosol (MEVK1c)
   ATP + (R)-mevalonate -> (R)-5-phosphonatomevalonate(3-) + ADP + H+  (cytosol)
   Genes: CDM68_RS09470 or WP_003430311.1
   MetaNetX MNXR3507